One subsystem of Path2Models BMID000000142204, a genome-scale metabolic model of Streptomyces venezuelae (strain ATCC 10712 / CBS 650.69 / DSM 40230 / JCM 4526 / NBRC 13096 / PD 04745): 4 reactions and 5 genes.
The model assigns no subsystems; reactions are grouped by the KEGG pathway of their KEGG reaction, so a group may be only a fragment of its pathway. Arrows are two-way because the pipeline did not curate directions.

1. MNXR17586_i, EC 3.2.1.35
   H2O + MNXM9283 ⇌ N-Acetylgalactosamine + MNXM9321  (intracellular)
   Genes: SVEN_2438
   KEGG R07824

2. MNXR60523_i, EC 3.2.1.35
   H2O + MNXM7898 ⇌ MNXM9321 + N-Acetylgalactosamine 4-sulfate  (intracellular)
   Genes: SVEN_2438
   KEGG R07825

3. R07809_c, EC 3.2.1.52
   H2O + MNXM9280 ⇌ N-acetyl-D-galactosamine + MNXM9325  (intracellular)
   Genes: SVEN_2574 or SVEN_2710 or SVEN_4536 or SVEN_7362
   KEGG R07809

4. R07810_c, EC 3.2.1.52
   H2O + MNXM7904 ⇌ N-acetyl-D-galactosamine + MNXM9325  (intracellular)
   Genes: SVEN_2574 or SVEN_2710 or SVEN_4536 or SVEN_7362
   KEGG R07810

Subsystem: Glycosaminoglycan degradation